blankName (saracardoso/Metabolic_Models): Propanoate metabolism
Organism: Homo sapiens
21 reactions and 45 genes.

1. MAR00153, EC 6.2.1.17, 6.2.1.1, 3.1.2.2
   ATP + CoA + propanoate → AMP + PPi + propanoyl-CoA  (cytosol)
   Genes: ACSS3 or ACSS2 or ACSS1
   Evidence: PMID 11013297, 11013297, 10843999, 11150295, 1924964, 2009071, 7341659 Closed in the default model.

2. MAR04331, EC 6.2.1.17, 6.2.1.1
   AMP + H+ + propanoyl-CoA → CoA + propinol adenylate  (cytosol)
   Genes: ACSS3 or ACSS2 or ACSS1
   Evidence: PMID 10843999, 1924964, 2009071, 2884217, 7341659 Closed in the default model.

3. MAR08078
   H2O + OAA + propanoyl-CoA → 2-methylcitrate + CoA + H+  (cytosol)

4. MAR03800, EC 1.2.7.2
   2-oxobutyrate + CoA + NAD+ → CO2 + NADH + propanoyl-CoA  (mitochondria)
   Genes: BCKDHB and DLD and DBT and BCKDHA
   Evidence: PMID 2649080, 283398, 3718468, 9381974 Closed in the default model.

5. MAR03212, EC 1.3.99.3
   FAD + propanoyl-CoA → acrylyl-CoA + FADH2  (mitochondria)
   Genes: ACAD10 or ACADM or ACADS or ACAD8 or ACAD9 or ACADSB or ACAD11 Closed in the default model.

6. MAR03797, EC 6.2.1.17
   AMP + PPi + propanoyl-CoA → ATP + CoA + propanoate  (mitochondria)
   Genes: ACSS3 or ACSS2 or ACSS1
   Evidence: PMID 10843999, 11150295, 1924964, 2009071, 7341659 Closed in the default model.

7. MAR04460, EC 6.2.1.1, 6.2.1.17
   ATP + H+ + propanoate → PPi + propinol adenylate  (mitochondria)
   Genes: ACSS3 or ACSS2 or ACSS1
   Evidence: PMID 10843999, 1924964, 2009071, 2884217, 7341659 Closed in the default model.

8. Formation of 2-Methyl-3-Oxo-Valeryl Coa, EC 2.3.1.9
   2 propanoyl-CoA ⇌ CoA + 2-Methyl-3-Oxo-Valeryl Coenzyme A  (mitochondria)
   Genes: ACAT1

9. Formation of 2-Methyl-3-Oxo-Valerate
   H2O + 2-Methyl-3-Oxo-Valeryl Coenzyme A → CoA + H+ + 2-Methyl-3-Oxo-Valerate  (mitochondria)

10. MAR04105, EC 4.1.1.9
   H+ + malonyl-CoA → acetyl-CoA + CO2  (cytosol)
   Genes: MLYCD
   Evidence: PMID 101148, 10455107, 15003260, 4180063, 4731972, 5578610, 9869665

11. MAR04106, EC 4.1.1.9
   H+ + malonyl-CoA → acetyl-CoA + CO2  (mitochondria)
   Genes: MLYCD
   Evidence: PMID 101148, 10455107, 15003260, 4180063, 4731972, 5578610, 9869665

12. MAR04107, EC 4.1.1.9
   H+ + malonyl-CoA → acetyl-CoA + CO2  (peroxisome)
   Genes: MLYCD
   Evidence: PMID 101148, 10455107, 15003260, 4180063, 4731972, 5578610, 9869665

13. MAR04459, EC 6.2.1.1, 6.2.1.17
   ATP + H+ + propanoate → PPi + propinol adenylate  (cytosol)
   Genes: ACSS3 or ACSS2 or ACSS1
   Evidence: PMID 10843999, 1924964, 2009071, 2884217, 7341659 Closed in the default model.

14. MAR04464, EC 4.1.1.4
   acetoacetate + H+ → acetone + CO2  (mitochondria)
   Evidence: PMID 4076528, 4624981, 963888

15. MAR04741, EC 3.1.2.4
   3-hydroxypropionyl-CoA + H2O → CoA + H+ + hydracrylate  (mitochondria)
   Genes: HIBCH
   Evidence: PMID 10989434, 8188708, 8824301

16. MAR04497, EC 1.1.1.59
   hydracrylate + NAD+ → 3-oxopropanoate + H+ + NADH  (mitochondria)
   Genes: DHCR24
   Evidence: PMID 13672942

17. MAR04282, EC 1.2.1.18, 1.2.1.27
   3-oxopropanoate + CoA + NAD+ → acetyl-CoA + CO2 + NADH  (mitochondria)
   Genes: ALDH6A1
   Evidence: PMID 10989432, 1527093, 2768248, 4285894 Closed in the default model.

18. MAR09803
   2 H+ + malonyl-CoA + NADPH → H2O + NADP+ + 3-oxopropionyl-CoA  (mitochondria) Closed in the default model.

19. MAR09804, EC 1.1.1.-
   3-hydroxypropionyl-CoA + NADP+ → H+ + NADPH + 3-oxopropionyl-CoA  (mitochondria)
   Genes: HSD17B14 or HSD3B7 or DHRS2 or HTATIP2 or RDH10 or MDH1B or RDH12 or CBR4 or CTBP1 or RDH13 or BDH2 or HSD11B1L or SDR9C7 or SDR16C5 or HSD11B2 or SDR42E2 or SDR42E1 or WWOX or AKR1C1 or ADH5 or AKR1B10 or HSD17B11 or AKR1C4 or HSD17B8 or AKR1B15 or RDH14 Closed in the default model.

20. Acetate Coenzyme A Ligase (ADP-Forming), EC 6.2.1.13
   ATP + CoA + propanoate → ADP + Pi + propanoyl-CoA  (cytosol)
   Genes: ACSS2
   Evidence: PMID 10843999

21. Formation of 2-Methyl-3-Hydroxy-Valerate
   H+ + NADH + 2-Methyl-3-Oxo-Valerate ⇌ NAD+ + 2-Methyl-3-Hydroxy-Valerate  (cytosol)

Genes: ACSS3, ACSS2, ACSS1, ACAD10, ACADM, ACADS, ACAD8, ACAD9, ACADSB, ACAD11, BCKDHB, DLD, DBT, BCKDHA, MLYCD, ALDH6A1, DHCR24, HIBCH, HSD17B14, HSD3B7, DHRS2, HTATIP2, RDH10, MDH1B, RDH12, CBR4, CTBP1, RDH13, BDH2, HSD11B1L, SDR9C7, SDR16C5, HSD11B2, SDR42E2, SDR42E1, WWOX, AKR1C1, ADH5, AKR1B10, HSD17B11, AKR1C4, HSD17B8, AKR1B15, RDH14, ACAT1